One subsystem of Bacteroides_SEED_model (alejandrocs98/masters-thesis), a genome-scale metabolic model of an organism or community that the file does not name: 3 reactions and 3 genes.
The model file names no subsystems; reactions are grouped by the subsystem or pathway that their identifiers have in BiGG, VMH, KEGG or MetaCyc, so a group may be only a fragment of its pathway.

1. CTP:ethanolamine-phosphate cytidylyltransferase, EC 2.7.7.14
   CTP + Ciliatine <-> PPi + H+ + CMPciliatine  (cytosol_0)
   Genes: BcWH2_03687

2. (2-Aminoethyl)phosphonate:pyruvate aminotransferase, EC 2.6.1.37
   Pyruvate + Ciliatine <-> L-Alanine + Phosphonoacetaldehyde  (cytosol_0)
   Genes: BcWH2_03422

3. 2-Phosphonoacetaldehyde phosphonohydrolase, EC 3.11.1.1
   H2O + Phosphonoacetaldehyde -> Phosphate + H+ + Acetaldehyde  (cytosol_0)
   Genes: BcWH2_03421

Subsystem: Phosphonate and phosphinate metabolism